Path2Models BMID000000141375: One carbon pool by folate
Organism: Yersinia pestis bv. Antiqua (strain Nepal516)
26 reactions and 16 genes.
The model assigns no subsystems; reactions are grouped by the KEGG pathway of their KEGG reaction, so a group may be only a fragment of its pathway. Arrows are two-way because the pipeline did not curate directions.

1. 5,10-Methylenetetrahydrofolate:dUMP C-methyltransferase, EC 2.1.1.45
   (6R)-5,10-methylenetetrahydrofolate + dUMP <=> dTMP + dihydrofolate(2-)  (intracellular)
   Genes: YPN_2988

2. 5,6,7,8-tetrahydrofolate:NAD+ oxidoreductase, EC 1.5.1.3
   H(+) + NADH(2-) + dihydrofolate(2-) <=> (6S)-5,6,7,8-tetrahydrofolate + NAD(+)  (intracellular)
   Genes: YPN_0359

3. dihydrofolate:NAD+ oxidoreductase, EC 1.5.1.3
   H(+) + NADH(2-) + folate <=> dihydrofolate(2-) + NAD(+)  (intracellular)
   Genes: YPN_0359

4. 5,6,7,8-tetrahydrofolate:NADP+ oxidoreductase, EC 1.5.1.3
   H(+) + dihydrofolate(2-) + NADPH <=> NADP(+) + (6S)-5,6,7,8-tetrahydrofolate  (intracellular)
   Genes: YPN_0359

5. dihydrofolate:NADP+ oxidoreductase, EC 1.5.1.3
   H(+) + NADPH + folate <=> dihydrofolate(2-) + NADP(+)  (intracellular)
   Genes: YPN_0359

6. 5-methyltetrahydrofolate:NADP+ oxidoreductase, EC 1.5.1.20, 1.7.99.5
   H(+) + (6R)-5,10-methylenetetrahydrofolate + NADPH <=> 5-methyltetrahydrofolate(2-) + NADP(+)  (intracellular)
   Genes: YPN_3379 or YPN_3737

7. 5-Methyltetrahydrofolate:L-homocysteine S-methyltransferase, EC 2.1.1.13, 2.1.1.14
   L-methionine zwitterion + (6S)-5,6,7,8-tetrahydrofolate <=> homocysteine zwitterion + 5-methyltetrahydrofolate(2-)  (intracellular)
   Genes: YPN_0018 or YPN_0176

8. 5-methyltetrahydrofolate:NAD+ oxidoreductase, EC 1.5.1.20
   H(+) + NADH(2-) + (6R)-5,10-methylenetetrahydrofolate <=> 5-methyltetrahydrofolate(2-) + NAD(+)  (intracellular)
   Genes: YPN_3379 or YPN_3737

9. 5-methyltetrahydrofolate:ferredoxin oxidoreductase, EC 1.5.7.1
   2 H(+) + 2 reduced ferredoxin + (6R)-5,10-methylenetetrahydrofolate <=> 2 oxidized ferredoxin + 5-methyltetrahydrofolate(2-)  (intracellular)
   Genes: YPN_3379 or YPN_3737

10. 5,6,7,8-tetrahydrofolate:NAD+ oxidoreductase, EC 1.5.1.3
   2 H(+) + 2 NADH(2-) + folate <=> (6S)-5,6,7,8-tetrahydrofolate + 2 NAD(+)  (intracellular)
   Genes: YPN_0359

11. 5,10-methylenetetrahydrofolate:NAD+ oxidoreductase, EC 1.5.1.15, 1.5.1.5
   (6R)-5,10-methylenetetrahydrofolate + NAD(+) <=> NADH(2-) + (6R)-5,10-methenyltetrahydrofolate  (intracellular)
   Genes: YPN_1020

12. R04326, EC 2.1.2.2
   H2O + N(1)-(5-phospho-D-ribosyl)glycinamide(1-) + (6R)-5,10-methenyltetrahydrofolate <=> 2 H(+) + N(2)-formyl-N(1)-(5-phospho-D-ribosyl)glycinamide(2-) + (6S)-5,6,7,8-tetrahydrofolate  (intracellular)
   Genes: YPN_1309 or YPN_2348

13. 10-Formyltetrahydrofolate:5'-phosphoribosylglycinamide formyltransferase, EC 2.1.2.2
   H(+) + N(2)-formyl-N(1)-(5-phospho-D-ribosyl)glycinamide(2-) + (6S)-5,6,7,8-tetrahydrofolate <=> 10-formyltetrahydrofolate(2-) + N(1)-(5-phospho-D-ribosyl)glycinamide(1-)  (intracellular)
   Genes: YPN_1309 or YPN_2348 or YPN_0237

14. 10-Formyltetrahydrofolate:5'-phosphoribosyl-5-amino-4-imidazolecarboxamide formyltransferase, EC 2.1.2.3
   10-formyltetrahydrofolate(2-) + 5-amino-1-(5-phospho-D-ribosyl)imidazole-4-carboxamide(2-) <=> 5-formamido-1-(5-phospho-D-ribosyl)imidazole-4-carboxamide(2-) + (6S)-5,6,7,8-tetrahydrofolate  (intracellular)
   Genes: YPN_0237 or YPN_1309 or YPN_2348

15. 5,10-Methylenetetrahydrofolate:glycine hydroxymethyltransferase, EC 2.1.2.1
   (6R)-5,10-methylenetetrahydrofolate + H2O + glycine <=> L-serine + (6S)-5,6,7,8-tetrahydrofolate  (intracellular)
   Genes: YPN_1232 or YPN_3106

16. S-aminomethyldihydrolipoylprotein:(6S)-tetrahydrofolate aminomethyltransferase (ammonia-forming), EC 2.1.2.10
   NH4(+) + dihydrolipoylprotein + (6R)-5,10-methylenetetrahydrofolate <=> (6S)-5,6,7,8-tetrahydrofolate + S(8)-aminomethyldihydrolipoylprotein  (intracellular)
   Genes: YPN_3106 or YPN_1232

17. 10-Formyltetrahydrofolate amidohydrolase, EC 3.5.1.10
   H2O + 10-formyltetrahydrofolate(2-) <=> H(+) + formate + (6S)-5,6,7,8-tetrahydrofolate  (intracellular)
   Genes: YPN_1638

18. Formate:tetrahydrofolate ligase (ADP-forming), EC 3.5.4.9, 6.3.4.3
   ATP + formate + (6S)-5,6,7,8-tetrahydrofolate <=> 10-formyltetrahydrofolate(2-) + ADP + phosphate  (intracellular)
   Genes: YPN_0237 or YPN_1309 or YPN_2348

19. 5,10-Methenyltetrahydrofolate 5-hydrolase (decyclizing), EC 3.5.4.9, 6.3.4.3
   H2O + (6R)-5,10-methenyltetrahydrofolate <=> H(+) + 10-formyltetrahydrofolate(2-)  (intracellular)
   Genes: YPN_1020

20. 10-Formyltetrahydrofolate:L-methionyl-tRNA N-formyltransferase, EC 2.1.2.9
   (6S)-5,6,7,8-tetrahydrofolate + N-formylmethionyl-tRNA(fMet) <=> 10-formyltetrahydrofolate(2-) + Met-tRNA(Met)  (intracellular)
   Genes: YPN_3828

21. 5,6,7,8-tetrahydrofolate:NADP+ oxidoreductase, EC 1.5.1.3
   2 H(+) + 2 NADPH + folate <=> 2 NADP(+) + (6S)-5,6,7,8-tetrahydrofolate  (intracellular)
   Genes: YPN_0359

22. 5,10-methylenetetrahydrofolate:NADP+ oxidoreductase, EC 1.5.1.5
   (6R)-5,10-methylenetetrahydrofolate + NADP(+) <=> (6R)-5,10-methenyltetrahydrofolate + NADPH  (intracellular)
   Genes: YPN_1020

23. 5-Formyltetrahydrofolate cyclo-ligase (ADP-forming), EC 6.3.3.2
   H(+) + ATP + 5-Formyltetrahydrofolate <=> H(+) + (6R)-5,10-methenyltetrahydrofolate + ADP + phosphate  (intracellular)
   Genes: YPN_3112

24. S-Aminomethyldihydrolipoylprotein:(6S)-tetrahydrofolate aminomethyltransferase (ammonia-forming), EC 2.1.2.10
   H2O + (6R)-5,10-methenyltetrahydrofolate <=> H(+) + 5-Formyltetrahydrofolate  (intracellular)
   Genes: YPN_3106

25. 5-Formiminotetrahydrofolate:L-glutamate N-formiminotransferase, EC 2.1.2.5, 4.3.1.4
   L-glutamate + 5-formimidoyltetrahydrofolate(2-) <=> N-formimidoyl-L-glutamate(1-) + (6S)-5,6,7,8-tetrahydrofolate  (intracellular)
   Genes: YPN_1451

26. 5,10-Methylenetetrahydrofolate:D-alanine 2-hydroxymethyltransferase, EC 2.1.2.7
   D-alanine zwitterion + (6R)-5,10-methylenetetrahydrofolate + H2O <=> 2-methylserine zwitterion + (6S)-5,6,7,8-tetrahydrofolate  (intracellular)
   Genes: YPN_1232 or YPN_3106